Pyrimidine synthesis in Streptococcus agalactiae GB00874
Subsystem of AGORA2 Streptococcus agalactiae GB00874, a genome-scale metabolic model of Streptococcus agalactiae GB00874, version 2.01. It holds 22 reactions and 20 genes.

1. Carbamoyl-Phosphate Synthase (Glutamine-Hydrolysing), EC 6.3.5.5
   2 ATP + L-glutamine + Water + Bicarbonate => 2 ADP + Carbamoyl phosphate + L-glutamate + 2 proton + hydrogenphosphate  (cytosol)
   Genes: 1154934.3.118_1.peg or 1154934.3.119_4.peg or 1154934.3.920_1.peg or 1154934.3.921_4.peg

2. aspartate carbamoyltransferase, EC 2.1.3.2
   L-aspartate + Carbamoyl phosphate => N-Carbamoyl-L-aspartate + proton + hydrogenphosphate  (cytosol)
   Genes: 1154934.3.922_5.peg

3. Dihydroorotase, EC 3.5.2.3
   (S)-dihydroorotate + Water <=> N-Carbamoyl-L-aspartate + proton  (cytosol)
   Genes: 1154934.3.416_6.peg or 1154934.3.923_6.peg

4. CTP Synthase (Glutamine), EC 6.3.4.2
   ATP + L-glutamine + Water + UTP => ADP + CTP + L-glutamate + 2 proton + hydrogenphosphate  (cytosol)
   Genes: 1154934.3.1997_19.peg

5. Fumarate dependent DHORD, EC 1.3.98.1
   (S)-dihydroorotate + Fumarate => Orotate + Succinate  (cytosol)
   Genes: 1154934.3.1877_9.peg

6. Orotidine-5-phosphate pyrophosphate phosphoribosyltransferase, EC 2.4.2.10
   Orotate + 5-Phospho-alpha-D-ribose 1-diphosphate => Orotidine 5-phosphate + Diphosphate  (cytosol)
   Genes: 1154934.3.924_13.peg

7. Orotidine-5-Phosphate Decarboxylase, EC 4.1.1.23
   proton + Orotidine 5-phosphate => Carbon dioxide + UMP  (cytosol)
   Genes: 1154934.3.925_14.peg

8. Uridine Kinase (ATP:Uridine), EC 2.7.1.213, 2.7.1.48
   ATP + Uridine => ADP + proton + UMP  (cytosol)
   Genes: SAG0343_RS115120 or udk

9. cytidine kinase (dCTP:Cytidine), EC 2.7.1.48
   Cytidine + dCTP => CMP + dCDP + proton  (cytosol)
   Genes: SAG0343_RS115120

10. cytidine kinase (dUTP:Cytidine), EC 2.7.1.48
   Cytidine + dUTP => CMP + dUDP + proton  (cytosol)
   Genes: SAG0343_RS115120

11. cytidine kinase (dATP:Cytidine), EC 2.7.1.48
   Cytidine + dATP => CMP + dADP + proton  (cytosol)
   Genes: SAG0343_RS115120

12. cytidine kinase (dGTP:Cytidine), EC 2.7.1.48
   Cytidine + dGTP => CMP + dGDP + proton  (cytosol)
   Genes: SAG0343_RS115120

13. cytidine kinase (dTTP:Cytidine), EC 2.7.1.48
   Cytidine + dTTP => CMP + dTDP + proton  (cytosol)
   Genes: SAG0343_RS115120

14. uridine kinase (GTP:Uridine), EC 2.7.1.48
   GTP + Uridine => GDP + proton + UMP  (cytosol)
   Genes: SAG0343_RS115120 or udk

15. uridine kinase (ITP:Uridine), EC 2.7.1.48
   ITP(3-) + Uridine => proton + IDP(3-) + UMP  (cytosol)
   Genes: SAG0343_RS115120 or udk

16. uridine kinase (UTP:Uridine), EC 2.7.1.48
   Uridine + UTP => proton + UDP + UMP  (cytosol)
   Genes: SAG0343_RS115120

17. uridine kinase (dCTP:Uridine), EC 2.7.1.48
   dCTP + Uridine => dCDP + proton + UMP  (cytosol)
   Genes: SAG0343_RS115120

18. uridine kinase (dUTP:Uridine), EC 2.7.1.48
   dUTP + Uridine => dUDP + proton + UMP  (cytosol)
   Genes: SAG0343_RS115120

19. uridine kinase (dATP:Uridine), EC 2.7.1.48
   dATP + Uridine => dADP + proton + UMP  (cytosol)
   Genes: SAG0343_RS115120

20. uridine kinase (dGTP:Uridine), EC 2.7.1.48
   dGTP + Uridine => dGDP + proton + UMP  (cytosol)
   Genes: SAG0343_RS115120

21. uridine kinase (dTTP:Uridine), EC 2.7.1.48
   dTTP + Uridine => dTDP + proton + UMP  (cytosol)
   Genes: SAG0343_RS115120

22. yUMP synthetase, EC 4.2.1.70
   alpha-D-Ribose 5-phosphate + uracil <=> Water + Pseudouridine 5-phosphate  (cytosol)
   Genes: (SAG0343_RS111740 and SAG0343_RS112505) or (unknown gene and (SAG0343_RS120975 or SAG0343_RS115240) and (WP_001222207.1 or SAG0343_RS120480) and unknown gene and SAG0343_RS121495 and unknown gene)